One subsystem of AGORA2 Escherichia coli 174750, a genome-scale metabolic model of Escherichia coli 174750, version 2.01: 17 reactions and 21 genes.

1. ATP phosphoribosyltransferase, EC 2.4.2.17
   ATP + 5-Phospho-alpha-D-ribose 1-diphosphate → Diphosphate + 1-(5-Phosphoribosyl)-ATP  (cytosol)
   Genes: 1125634.3.2542_1.peg
   MetaNetX MNXR68424

2. phosphoribosyl-ATP pyrophosphatase, EC 3.6.1.31
   H2O + 1-(5-Phosphoribosyl)-ATP → H+ + Diphosphate + 1-(5-Phosphoribosyl)-AMP  (cytosol)
   Genes: 1125634.3.2549_5_4.peg or 1125634.3.436_5_4.peg
   MetaNetX MNXR4426

3. phosphoribosyl-AMP cyclohydrolase, EC 3.5.4.19
   H2O + 1-(5-Phosphoribosyl)-AMP → 1-(5-Phosphoribosyl)-5-[(5-phosphoribosylamino)methylideneamino]imidazole-4-carboxamide  (cytosol)
   Genes: 1125634.3.2549_5_4.peg or 1125634.3.436_5_4.peg
   MetaNetX MNXR4424

4. 1-(5-phosphoribosyl)-5-[(5-phosphoribosylamino)methylideneamino)imidazole-4-carboxamide isomerase, EC 5.3.1.16
   1-(5-Phosphoribosyl)-5-[(5-phosphoribosylamino)methylideneamino]imidazole-4-carboxamide ⇌ 5-[(5-phospho-1-deoxyribulos-1-ylamino)methylideneamino]-1-(5-phosphoribosyl)imidazole-4-carboxamide  (cytosol)
   Genes: 1125634.3.2547_6.peg
   MetaNetX MNXR4439

5. Imidazole-glycerol-3-phosphate synthase, EC 2.4.2.-
   L-glutamine + 5-[(5-phospho-1-deoxyribulos-1-ylamino)methylideneamino]-1-(5-phosphoribosyl)imidazole-4-carboxamide → 5-Amino-1-(5-Phospho-D-ribosyl)imidazole-4-carboxamide + D-erythro-1-(Imidazol-4-yl)glycerol 3-phosphate + L-glutamate + H+  (cytosol)
   Genes: 1125634.3.2546_7.peg
   MetaNetX MNXR31741

6. imidazoleglycerol-phosphate dehydratase, EC 4.2.1.19
   D-erythro-1-(Imidazol-4-yl)glycerol 3-phosphate → H2O + 3-(Imidazol-4-yl)-2-oxopropyl phosphate  (cytosol)
   Genes: 1125634.3.2545_11_8.peg
   MetaNetX MNXR3090

7. Histidinol-phosphate aminotransferase (EC 2.6.1.9)
   2-Oxoglutarate + L-Histidinol phosphate ⇌ L-glutamate + 3-(Imidazol-4-yl)-2-oxopropyl phosphate  (cytosol)
   Genes: 1125634.3.2544_9.peg
   MetaNetX MNXR31722

8. histidinol-phosphatase, EC 3.1.3.15
   H2O + L-Histidinol phosphate → L-Histidinol + phosphate  (cytosol)
   Genes: 1125634.3.2545_11_8.peg
   MetaNetX MNXR2969

9. histidinol dehydrogenase, EC 1.1.1.23
   H2O + L-Histidinol + 2 NAD+ → 3 H+ + L-histidine + 2 NADH  (cytosol)
   Genes: 1125634.3.2543_15.peg
   MetaNetX MNXR2968

10. Histidine Decarboxylase, EC 4.1.1.22, 4.1.1.28
   H+ + L-histidine → CO2 + Histamine  (cytosol)
   Genes: EC174750_RS02355 or WP_001005579.1
   Rhea 20843; KEGG R01167; MetaNetX MNXR100581

11. L-histidinol:NAD+ oxidoreductase
   L-Histidinol + NAD+ ⇌ H+ + L-Histidinal + NADH  (cytosol)
   Genes: (EC174750_RS12525 or WP_004016701.1) or (WP_004016701.1 or EC174750_RS12525)
   MetaNetX MNXR58251

12. L-histidinal:NAD+ oxidoreductase
   H2O + L-Histidinal + NAD+ → 2 H+ + L-histidine + NADH  (cytosol)
   Genes: (WP_004016701.1 or EC174750_RS12525) or (EC174750_RS12525 or WP_004016701.1)
   MetaNetX MNXR59227

13. Imidazole Acetaldeyde Dehydrogenase, EC 1.2.1.3
   H2O + imidazole-4-acetaldehyde + NAD+ → 2 H+ + imidazol-4-ylacetate + NADH  (cytosol)
   Genes: WP_000183980.1 or WP_001065571.1 or WP_001075690.1 or WP_000153502.1 or WP_004015744.1
   Rhea 31062; KEGG R04065; MetaNetX MNXR95745

14. iad[c] amidohydrolase, EC 3.5.1.4
   H2O + Indole-3-acetamide → indole-3-acetate + Ammonium  (cytosol)
   Genes: EC174750_RS20765
   MetaNetX MNXR81679

15. Imidazolonepropionase, EC 3.5.2.7
   4-Imidazolone-5-propanoate + H2O → N-Formimidoyl-L-glutamate + H+  (cytosol)
   Genes: WP_071598176.1
   Rhea 23663; KEGG R02288; MetaNetX MNXR100896

16. formimidoylglutamase, EC 3.5.3.8
   N-Formimidoyl-L-glutamate + H2O + H+ → Formamide + L-glutamate  (cytosol)
   Genes: EC174750_RS02160
   MetaNetX MNXR33152

17. N-Formyl-L-aspartate amidohydrolase
   H2O + N-Formyl-L-aspartate ⇌ L-aspartate + Formate  (cytosol)
   Genes: EC174750_RS13815

Subsystem: Histidine metabolism